A KEGG organism pathway
Organism: Rhodococcoides fascians PBTS 2 (Prokaryotes > Bacteria > Actinomycetota > Rhodococcoides)
Genes are placed on KEGG's reference pathway by orthology. The organism may not use every step.

Genes:
- tcyB (A3Q41_00156): L-cystine transport system permease protein TcyB [K02424]
- sigA (A3Q41_03789): RNA polymerase sigma factor SigA [K03086]

The pathway described above: Flagellar assembly - Rhodococcoides fascians PBTS 2
KEGG pathway rhs02040
Class: Cellular Processes > Cell motility
